Metabolic pathways - Erigeron canadensis (horseweed) (part 7 of 13)
KEGG pathway ecad01100
Organism: Erigeron canadensis (horseweed) (Eukaryotes > Plants > Eudicots > Daisy family)
Genes are placed on KEGG's reference pathway by orthology. The organism may not use every step.

Ornithine-ammonia cycle (module M00978, partly present)
5) N-(L-Arginino)succinate <=> L-Arginine. Reaction R01086 (122589272), as in step 3 of module M00844.
6) L-Arginine <=> CO2 + Ammonia. Reaction R13308. No gene is listed for this step.

Ascorbate biosynthesis, animals, glucose-1P => ascorbate (module M00129, partly present)
1) D-Glucose 1-phosphate <=> UDP-glucose. Reaction R00289 (122592285, 122609978, 122603150, 122609402, 122602809), as in step 1 of module M00854.
2) UDP-glucose <=> UDP-glucuronate. Reaction R00286 (122578559, 122586899, 122589634, 122603501, 122607535, 122611099), as in step 1 of module M00997.
3) UDP-glucuronate <=> beta-D-Glucuronoside. Reaction R01383. No gene is listed for this step.
4) beta-D-Glucuronoside <=> D-Glucuronate. Reaction R01478. No gene is listed for this step.
5) D-Glucuronate <=> L-Gulonate. L-Gulonate + NADP+ <=> D-Glucuronate + NADPH + H+ (R01481, EC 1.1.1.2). Catalysed by alcohol dehydrogenase (NADP+): 122579202, 122582724, 122592456, 122595543.
6) L-Gulonate <=> L-Gulono-1,4-lactone. Reaction R02933. No gene is listed for this step.
7) L-Gulono-1,4-lactone => Ascorbate. L-Gulono-1,4-lactone + Oxygen <=> L-xylo-Hexulonolactone + Hydrogen peroxide (R03184, EC 1.1.3.8). Catalysed by L-gulonolactone oxidase: 122598455, 122610424. Then: Ascorbate <=> L-xylo-Hexulonolactone (R00647). Non-enzymatic. Alternatively: L-Gulono-1,4-lactone + Oxygen <=> Ascorbate + Hydrogen peroxide (R10053, EC 1.1.3.8). Catalysed by L-gulonolactone oxidase: 122598455, 122610424.

Pantothenate biosynthesis, valine/L-aspartate => pantothenate (module M00119, partly present)
1) L-Valine <=> 3-Methyl-2-oxobutanoic acid. Reaction R01214 (122601485, 122607720, 122607778, 122609158), as in step 5 of module M00019.
2) 3-Methyl-2-oxobutanoic acid <=> 2-Dehydropantoate. 5,10-Methylenetetrahydrofolate + 3-Methyl-2-oxobutanoic acid + H2O <=> Tetrahydrofolate + 2-Dehydropantoate (R01226, EC 2.1.2.11). Catalysed by 3-methyl-2-oxobutanoate hydroxymethyltransferase: 122596349.
3) 2-Dehydropantoate <=> (R)-Pantoate. Reaction R02472. No gene is listed for this step.
4) New starting compound: L-Aspartate <=> beta-Alanine. L-Aspartate <=> beta-Alanine + CO2 (R00489, EC 4.1.1.15). Catalysed by glutamate decarboxylase: 122603422, 122605190.
5) (R)-Pantoate + beta-Alanine <=> Pantothenate. ATP + (R)-Pantoate + beta-Alanine <=> AMP + Diphosphate + Pantothenate (R02473, EC 6.3.2.1). Catalysed by pantoate--beta-alanine ligase: 122593003.

Sphingosine biosynthesis (module M00099, partly present)
1) Palmitoyl-CoA <=> 3-Dehydrosphinganine. Palmitoyl-CoA + L-Serine <=> 3-Dehydrosphinganine + CoA + CO2 (R01281, EC 2.3.1.50). Catalysed by serine palmitoyltransferase: 122578460, 122579964, 122580066, 122588945.
2) 3-Dehydrosphinganine <=> Sphinganine. Sphinganine + NADP+ <=> 3-Dehydrosphinganine + NADPH + H+ (R02978, EC 1.1.1.102). Catalysed by 3-dehydrosphinganine reductase: 122581057, 122581094, 122581095.
3) Sphinganine <=> Dihydroceramide. Acyl-CoA + Sphinganine <=> CoA + Dihydroceramide (R06517, EC 2.3.1.291, 2.3.1.297). Catalysed by very-long-chain ceramide synthase: 122579392, 122580079, 122595755, 122598315; ceramide synthase: 122600932.
4) Dihydroceramide <=> N-Acylsphingosine. Reaction R06519. No gene is listed for this step.
5) N-Acylsphingosine <=> Sphingosine. N-Acylsphingosine + H2O <=> Fatty acid + Sphingosine (R01494, EC 3.5.1.23). Catalysed by neutral ceramidase: 122579242, 122590982, 122593417.

beta-Oxidation, peroxisome, VLCFA (module M00861, partly present)
1) (6Z,9Z,12Z,15Z,18Z,21Z)-Tetracosahexaenoyl-CoA => (2E,6Z,9Z,12Z,15Z,18Z,21Z)-Tetracosaheptaenoyl-CoA. (6Z,9Z,12Z,15Z,18Z,21Z)-Tetracosahexaenoyl-CoA + Oxygen <=> (2E,6Z,9Z,12Z,15Z,18Z,21Z)-Tetracosaheptaenoyl-CoA + Hydrogen peroxide (R07934, EC 1.3.3.6). Catalysed by acyl-CoA oxidase: 122587181, 122591147, 122592985, 122595919, 122597286, 122600649, 122604346.
2) (2E,6Z,9Z,12Z,15Z,18Z,21Z)-Tetracosaheptaenoyl-CoA => (3R,6Z,9Z,12Z,15Z,18Z,21Z)-3-Hydroxytetracosahexaenoyl-CoA. Reaction R07935. No gene is listed for this step.
3) (3R,6Z,9Z,12Z,15Z,18Z,21Z)-3-Hydroxytetracosahexaenoyl-CoA => (6Z,9Z,12Z,15Z,18Z,21Z)-3-Oxotetracosahexaenoyl-CoA. Reaction R07936. No gene is listed for this step.
4) (6Z,9Z,12Z,15Z,18Z,21Z)-3-Oxotetracosahexaenoyl-CoA => (4Z,7Z,10Z,13Z,16Z,19Z)-Docosahexaenoyl-CoA. (4Z,7Z,10Z,13Z,16Z,19Z)-Docosahexaenoyl-CoA + Acetyl-CoA <=> CoA + (6Z,9Z,12Z,15Z,18Z,21Z)-3-Oxotetracosahexaenoyl-CoA (R07937, EC 2.3.1.16). Catalysed by acetyl-CoA acyltransferase 1: 122581067, 122601118, 122602489.
5) New starting compound: (6Z,9Z,12Z,15Z,18Z)-Tetracosapentaenoyl-CoA => (2E,6Z,9Z,12Z,15Z,18Z)-Tetracosahexaenoyl-CoA. (6Z,9Z,12Z,15Z,18Z)-Tetracosapentaenoyl-CoA + Oxygen <=> (2E,6Z,9Z,12Z,15Z,18Z)-Tetracosahexaenoyl-CoA + Hydrogen peroxide (R07950, EC 1.3.3.6). Catalysed by acyl-CoA oxidase: 122587181, 122591147, 122592985, 122595919, 122597286, 122600649, 122604346.
6) (2E,6Z,9Z,12Z,15Z,18Z)-Tetracosahexaenoyl-CoA => (3R,6Z,9Z,12Z,15Z,18Z)-3-Hydroxytetracosapentaenoyl-CoA. Reaction R07951. No gene is listed for this step.
7) (3R,6Z,9Z,12Z,15Z,18Z)-3-Hydroxytetracosapentaenoyl-CoA => (6Z,9Z,12Z,15Z,18Z)-3-Oxotetracosapentaenoyl-CoA. Reaction R07952. No gene is listed for this step.
8) (6Z,9Z,12Z,15Z,18Z)-3-Oxotetracosapentaenoyl-CoA => (4Z,7Z,10Z,13Z,16Z)-Docosapentaenoyl-CoA. (4Z,7Z,10Z,13Z,16Z)-Docosapentaenoyl-CoA + Acetyl-CoA <=> CoA + (6Z,9Z,12Z,15Z,18Z)-3-Oxotetracosapentaenoyl-CoA (R07953, EC 2.3.1.16). Catalysed by acetyl-CoA acyltransferase 1: 122581067, 122601118, 122602489.

Pantothenate biosynthesis, 2-oxoisovalerate/spermine => pantothenate (module M00913, partly present)
1) 3-Methyl-2-oxobutanoic acid <=> 2-Dehydropantoate. Reaction R01226 (122596349), as in step 2 of module M00119.
2) 2-Dehydropantoate <=> (R)-Pantoate. Reaction R02472. No gene is listed for this step.
3) New starting compound: Spermine <=> 3-Aminopropanal. Spermine + Oxygen + H2O <=> Spermidine + 3-Aminopropanal + Hydrogen peroxide (R09076, EC 1.5.3.16, 1.5.3.17). Catalysed by spermine oxidase: 122598275, 122599716; polyamine oxidase: 122582065; polyamine oxidase: 122579583, 122587045, 122595094.
4) 3-Aminopropanal <=> beta-Alanine. 3-Aminopropanal + NAD+ + H2O <=> beta-Alanine + NADH + H+ (R00904, EC 1.2.1.3). Catalysed by aldehyde dehydrogenase (NAD+): 122586897, 122587403, 122603686, 122603800, 122606729, 122608660, 122611263; aldehyde dehydrogenase family 7 member A1: 122595135.
5) (R)-Pantoate + beta-Alanine <=> Pantothenate. Reaction R02473 (122593003), as in step 5 of module M00119.

Phenylalanine biosynthesis, chorismate => phenylpyruvate => phenylalanine (module M00024, partly present)
1) Chorismate <=> Prephenate. Reaction R01715 (122587862, 122605301), as in step 1 of module M00910.
2) Prephenate <=> Phenylpyruvate. Prephenate <=> Phenylpyruvate + H2O + CO2 (R01373, EC 4.2.1.51, 4.2.1.91). Catalysed by arogenate/prephenate dehydratase: 122579116, 122581270, 122583576, 122587391, 122597028, 122605265, 122605322.
3) Phenylpyruvate <=> L-Phenylalanine. L-Phenylalanine + 2-Oxoglutarate <=> Phenylpyruvate + L-Glutamate (R00694, EC 2.6.1.1, 2.6.1.5, 2.6.1.9). Catalysed by aspartate aminotransferase, chloroplastic: 122604142; tyrosine aminotransferase: 122581868, 122584673, 122584674, 122594339, 122595461, 122598211, 122599611, 122610911; histidinol-phosphate aminotransferase: 122592448; aspartate aminotransferase, cytoplasmic: 122578409, 122595732; aspartate aminotransferase, mitochondrial: 122595458; bifunctional aspartate aminotransferase and glutamate/aspartate-prephenate aminotransferase: 122588969, 122589495, 122589687.

Methionine degradation (module M00035, partly present)
1) L-Methionine <=> S-Adenosyl-L-methionine. Reaction R00177 (122578533, 122581009, 122602749, 122604750, 122610094), as in step 1 of module M00034.
2) S-Adenosyl-L-methionine <=> S-Adenosyl-L-homocysteine. S-Adenosyl-L-methionine + DNA cytosine <=> S-Adenosyl-L-homocysteine + 5-Methylcytosine in DNA (R04858, EC 2.1.1.37). Catalysed by DNA (cytosine-5)-methyltransferase 1: 122578248, 122579368, 122594112, 122601960, 122607143, 122609857, 122611193; DNA (cytosine-5)-methyltransferase 3: 122578481, 122579430, 122584228.
3) S-Adenosyl-L-homocysteine <=> L-Homocysteine. S-Adenosyl-L-homocysteine + H2O <=> Adenosine + L-Homocysteine (R00192, EC 3.13.2.1). Catalysed by adenosylhomocysteinase: 122583978, 122599427, 122603154.
4) L-Serine + L-Homocysteine <=> L-Cystathionine. Reaction R01290. No gene is listed for this step.

CMP-KDO biosynthesis, ribulose-5P => CMP-KDO (module M00063, partly present)
1) D-Ribulose 5-phosphate <=> D-Arabinose 5-phosphate. D-Arabinose 5-phosphate <=> D-Ribulose 5-phosphate (R01530, EC 5.3.1.13). Catalysed by arabinose-5-phosphate isomerase: 122579313.
2) D-Arabinose 5-phosphate <=> 3-Deoxy-D-manno-octulosonate 8-phosphate. 3-Deoxy-D-manno-octulosonate 8-phosphate + Orthophosphate <=> Phosphoenolpyruvate + D-Arabinose 5-phosphate + H2O (R03254, EC 2.5.1.55). Catalysed by 2-dehydro-3-deoxyphosphooctonate aldolase (KDO 8-P synthase): 122603043.
3) 3-Deoxy-D-manno-octulosonate 8-phosphate <=> 3-Deoxy-D-manno-octulosonate. Reaction R03350. No gene is listed for this step.
4) 3-Deoxy-D-manno-octulosonate <=> CMP-3-deoxy-D-manno-octulosonate. CTP + 3-Deoxy-D-manno-octulosonate <=> Diphosphate + CMP-3-deoxy-D-manno-octulosonate (R03351, EC 2.7.7.38). Catalysed by 3-deoxy-manno-octulosonate cytidylyltransferase (CMP-KDO synthetase): 122603655.

Isoleucine biosynthesis, pyruvate => 2-oxobutanoate (module M00535, partly present)
1) Pyruvate <=> (R)-2-Methylmalate. Reaction R07399. No gene is listed for this step.
2) (R)-2-Methylmalate <=> 2-Methylmaleate. (R)-2-Methylmalate <=> 2-Methylmaleate + H2O (R03896, EC 4.2.1.35). Catalysed by 3-isopropylmalate/(R)-2-methylmalate dehydratase large subunit: 122581122, 122582682; 3-isopropylmalate/(R)-2-methylmalate dehydratase small subunit: 122598886.
3) 2-Methylmaleate <=> D-erythro-3-Methylmalate. 2-Methylmaleate + H2O <=> D-erythro-3-Methylmalate (R03898, EC 4.2.1.35). Catalysed by 3-isopropylmalate/(R)-2-methylmalate dehydratase large subunit: 122581122, 122582682; 3-isopropylmalate/(R)-2-methylmalate dehydratase small subunit: 122598886.
4) D-erythro-3-Methylmalate <=> 2-Oxobutanoate. 2-Oxobutanoate + CO2 + NADH + H+ <=> D-erythro-3-Methylmalate + NAD+ (R00994, EC 1.1.1.85). Catalysed by 3-isopropylmalate dehydrogenase: 122590085, 122599252.

Galactose degradation, Leloir pathway, galactose => alpha-D-glucose-1P (module M00632, partly present)
1) D-Galactose <=> alpha-D-Galactose (R10619, EC 5.1.3.3). Catalysed by aldose 1-epimerase: 122586930, 122588283, 122603310.
2) alpha-D-Galactose <=> alpha-D-Galactose 1-phosphate. Reaction R01092. No gene is listed for this step.
3) alpha-D-Galactose 1-phosphate + UDP-glucose <=> UDP-alpha-D-galactose + D-Glucose 1-phosphate. UDP-glucose + alpha-D-Galactose 1-phosphate <=> D-Glucose 1-phosphate + UDP-alpha-D-galactose (R00955, EC 2.7.7.12). Catalysed by UDPglucose--hexose-1-phosphate uridylyltransferase: 122584205.
4) UDP-alpha-D-galactose <=> UDP-glucose. UDP-glucose <=> UDP-alpha-D-galactose (R00291, EC 5.1.3.2). Catalysed by UDP-glucose 4-epimerase: 122578087, 122585325, 122599326, 122611061.

Keratan sulfate degradation (module M00079, partly present)
1) Keratan sulfate <=> (Gal)2 (GlcNAc)2 (S)3. Reaction R07805. No gene is listed for this step.
2) (Gal)2 (GlcNAc)2 (S)3 <=> (Gal)2 (GlcNAc)2 (S)2. Reaction R07806. No gene is listed for this step.
3) (Gal)2 (GlcNAc)2 (S)2 <=> (Gal)1 (GlcNAc)2 (S)2. G01977 + H2O <=> G13073 + D-Galactose (R07807, EC 3.2.1.23). Catalysed by beta-galactosidase: 122589094.
4) (Gal)1 (GlcNAc)2 (S)2 <=> (Gal)1 (GlcNAc)2 (S)1. Reaction R07808. No gene is listed for this step.
5) (Gal)1 (GlcNAc)2 (S)1 <=> (Gal)1 (GlcNAc)1 (S)1. G13074 + H2O <=> G01391 + N-Acetyl-D-glucosamine (R07809, EC 3.2.1.52). Catalysed by hexosaminidase: 122588697, 122595911, 122603013.
* Alternative to steps 4-5: (Gal)1 (GlcNAc)2 (S)2 <=> (Gal)1 (GlcNAc)1 (S)1. G13073 + H2O <=> G01391 + N-Acetyl-D-glucosamine 6-sulfate (R07810, EC 3.2.1.52). Catalysed by hexosaminidase: 122588697, 122595911, 122603013.

Betaine degradation, bacteria, betaine => pyruvate (module M00975, partly present)
1) Betaine <=> N,N-Dimethylglycine. Reaction R13016. No gene is listed for this step.
2) N,N-Dimethylglycine <=> Sarcosine. Reaction R01564 or R01565 or R13028. No gene is listed for this step.
3) Sarcosine <=> Glycine. Sarcosine + H2O + Oxygen <=> Glycine + Formaldehyde + Hydrogen peroxide (R00610, EC 1.5.3.1). Catalysed by sarcosine oxidase / L-pipecolate oxidase: 122607503.
4) Glycine <=> L-Serine. Reaction R00945 (122578199, 122586530, 122591317, 122603112, 122603245, 122611255), as in step 6 of module M00532.
5) L-Serine <=> Pyruvate. L-Serine <=> Pyruvate + Ammonia (R00220, EC 4.3.1.19). Catalysed by threonine dehydratase: 122582306, 122583673, 122583674, 122602830.

GPI-anchor remodeling (module M00983, partly present)
1) C22970 <=> C22971. C22970 + H2O <=> C22971 + Hexadecanoic acid (R13398, EC 3.-.-.-). Catalysed by GPI inositol-deacylase: 122585082.
2) C22971 <=> C22963. C22971 + H2O <=> C22963 + Ethanolamine phosphate (R13399, EC 3.1.-.-). Catalysed by ethanolamine phosphate phosphodiesterase: 122588859, 122595876.
3) C22963 <=> C22964. C22963 + H2O <=> C22964 + Unsaturated fatty acid (R13394, EC 3.1.1.-). Catalysed by post-GPI attachment to proteins factor 3: 122588777, 122589648.
4) C22964 <=> C22965. Reaction R13396. No gene is listed for this step.

Inositol phosphate metabolism, PI=> PIP2 => Ins(1,4,5)P3 => Ins(1,3,4,5)P4 (module M00130, partly present)
1) 1-Phosphatidyl-D-myo-inositol <=> 1-Phosphatidyl-1D-myo-inositol 4-phosphate. ATP + 1-Phosphatidyl-D-myo-inositol <=> ADP + 1-Phosphatidyl-1D-myo-inositol 4-phosphate (R03361, EC 2.7.1.67). Catalysed by phosphatidylinositol 4-kinase A: 122594906, 122598925; phosphatidylinositol 4-kinase B: 122586993.
2) 1-Phosphatidyl-1D-myo-inositol 4-phosphate <=> 1-Phosphatidyl-D-myo-inositol 4,5-bisphosphate. ATP + 1-Phosphatidyl-1D-myo-inositol 4-phosphate <=> ADP + 1-Phosphatidyl-D-myo-inositol 4,5-bisphosphate (R03469, EC 2.7.1.68). Catalysed by 1-phosphatidylinositol-4-phosphate 5-kinase: 122582326, 122582759, 122593714, 122595266, 122599436, 122599609, 122599856, 122602167, 122608124, 122611118, 122611169.
3) 1-Phosphatidyl-D-myo-inositol 4,5-bisphosphate <=> D-myo-Inositol 1,4,5-trisphosphate. Reaction R03435. No gene is listed for this step.
4) D-myo-Inositol 1,4,5-trisphosphate <=> 1D-myo-Inositol 1,3,4,5-tetrakisphosphate. Reaction R03433. No gene is listed for this step.

Phosphatidylcholine (PC) biosynthesis, choline => PC (module M00090, partly present)
1) Choline <=> Choline phosphate. ATP + Choline <=> ADP + Choline phosphate (R01021, EC 2.7.1.32). Catalysed by choline/ethanolamine kinase: 122611251.
2) Choline phosphate <=> CDP-choline. CTP + Choline phosphate <=> Diphosphate + CDP-choline (R01890, EC 2.7.7.15). Catalysed by choline-phosphate cytidylyltransferase: 122582980, 122603163.
3) CDP-choline <=> Phosphatidylcholine. Reaction R01321. No gene is listed for this step.

Phosphatidylethanolamine (PE) biosynthesis, PA => PS => PE (module M00093, partly present)
1) Phosphatidate <=> CDP-diacylglycerol. CTP + Phosphatidate <=> Diphosphate + CDP-diacylglycerol (R01799, EC 2.7.7.41). Catalysed by phosphatidate cytidylyltransferase: 122580164, 122584220, 122592933, 122599444.
2) CDP-diacylglycerol <=> Phosphatidylserine. Reaction R01800. No gene is listed for this step.
3) Phosphatidylserine <=> Phosphatidylethanolamine. Phosphatidylserine <=> Phosphatidylethanolamine + CO2 (R02055, EC 4.1.1.65). Catalysed by phosphatidylserine decarboxylase: 122581275, 122591264, 122600624.

Glycogen degradation, glycogen => glucose-6P (module M00855, partly present)
1) Starch <=> D-Glucose 1-phosphate. Starch + Orthophosphate <=> Amylose + D-Glucose 1-phosphate (R02111, EC 2.4.1.1). Catalysed by glycogen phosphorylase: 122591013, 122594002, 122598718, 122611371; 4-alpha-glucanotransferase: 122591224, 122604545.
2) D-Glucose 1-phosphate <=> D-Glucose 6-phosphate (R08639, EC 5.4.2.2). Catalysed by phosphoglucomutase: 122586521, 122596646.

Flavanone biosynthesis, p-coumaroyl-CoA => liquiritigenin (module M00940, partly present)
1) p-Coumaroyl-CoA <=> Isoliquiritigenin. p-Coumaroyl-CoA + 3 Malonyl-CoA + NADPH + H+ <=> Isoliquiritigenin + 4 CoA + 3 CO2 + NADP+ + H2O (R06568, EC 2.3.1.170). Catalysed by chalcone synthase: 122595292, 122602780, 122603111, 122603276, 122605403, 122605404, 122605405.
2) Isoliquiritigenin <=> Liquiritigenin (R06556, EC 5.5.1.6). Catalysed by chalcone isomerase: 122588518, 122607388.

Further reactions
* trans-Hex-2-enoyl-CoA <=> Hexanoyl-CoA. trans-Hex-2-enoyl-CoA + NADPH + H+ <=> Hexanoyl-CoA + NADP+ (R06985, EC 1.3.1.38). Catalysed by mitochondrial enoyl-[acyl-carrier protein] reductase / trans-2-enoyl-CoA reductase: 122592726.
* trans-Oct-2-enoyl-CoA <=> Octanoyl-CoA. Octanoyl-CoA + NADP+ <=> trans-Oct-2-enoyl-CoA + NADPH + H+ (R03776, EC 1.3.1.38). Catalysed by mitochondrial enoyl-[acyl-carrier protein] reductase / trans-2-enoyl-CoA reductase: 122592726.
* trans-Dec-2-enoyl-CoA <=> Decanoyl-CoA. Decanoyl-CoA + NADP+ <=> trans-Dec-2-enoyl-CoA + NADPH + H+ (R04753, EC 1.3.1.38). Catalysed by mitochondrial enoyl-[acyl-carrier protein] reductase / trans-2-enoyl-CoA reductase: 122592726.
* 2-trans-Dodecenoyl-CoA <=> Lauroyl-CoA. Lauroyl-CoA + NADP+ <=> 2-trans-Dodecenoyl-CoA + NADPH + H+ (R03856, EC 1.3.1.38). Catalysed by mitochondrial enoyl-[acyl-carrier protein] reductase / trans-2-enoyl-CoA reductase: 122592726.
* trans-Tetradec-2-enoyl-CoA <=> Tetradecanoyl-CoA. Tetradecanoyl-CoA + NADP+ <=> trans-Tetradec-2-enoyl-CoA + NADPH + H+ (R03989, EC 1.3.1.38). Catalysed by mitochondrial enoyl-[acyl-carrier protein] reductase / trans-2-enoyl-CoA reductase: 122592726.
* trans-Hexadec-2-enoyl-CoA <=> Palmitoyl-CoA. Palmitoyl-CoA + NADP+ <=> trans-Hexadec-2-enoyl-CoA + NADPH + H+ (R01278, EC 1.3.1.38). Catalysed by mitochondrial enoyl-[acyl-carrier protein] reductase / trans-2-enoyl-CoA reductase: 122592726.
* Zymosterol <=> Fecosterol. S-Adenosyl-L-methionine + Zymosterol <=> S-Adenosyl-L-homocysteine + Fecosterol (R04427, EC 2.1.1.41). Catalysed by sterol 24-C-methyltransferase: 122595873.
* Succinate semialdehyde <=> 4-Hydroxybutanoic acid. 4-Hydroxybutanoic acid + NADP+ <=> Succinate semialdehyde + H+ + NADPH (R09281, EC 1.1.1.-). Catalysed by glyoxylate/succinic semialdehyde reductase: 122581340, 122581341, 122595760.
* Vindoline + Catharanthine <=> 3',4'-Anhydrovinblastine (R05858). Catalysed by peroxidase PRX1: 122608112, 122611132.
* Citrate <=> Acetyl-CoA. ATP + Citrate + CoA <=> ADP + Orthophosphate + Acetyl-CoA + Oxaloacetate (R00352, EC 2.3.3.8). Catalysed by ATP citrate (pro-S)-lyase: 122578169, 122578313, 122581282, 122596320, 122599709.
* 2-Oxoglutarate <=> L-Glutamate. L-Glutamate + NADP+ + H2O <=> 2-Oxoglutarate + Ammonia + NADPH + H+ (R00248, EC 1.4.1.3, 1.4.1.4). Catalysed by glutamate dehydrogenase (NAD(P)+): 122584765, 122585055, 122602850; glutamate dehydrogenase (NADP+): 122587334.
* (13S,14R)-1,13-Dihydroxy-cis-N-methylcanadine <=> (13S,14R)-13-O-Acetyl-1-hydroxy-cis-N-methylcanadine. (13S,14R)-1,13-Dihydroxy-cis-N-methylcanadine + Acetyl-CoA <=> (13S,14R)-13-O-Acetyl-1-hydroxy-cis-N-methylcanadine + CoA (R11689, EC 2.3.1.285). Catalysed by (13S,14R)-1,13-dihydroxy-N-methylcandine 13-O-acetyltransferase: 122604713.
* Isopentenyl phosphate <=> Isopentenyl diphosphate. ATP + Isopentenyl phosphate <=> ADP + Isopentenyl diphosphate (R10093, EC 2.7.4.26). Catalysed by isopentenyl phosphate kinase: 122606880.
* (S)-2,3-Epoxysqualene <=> beta-Amyrin (R06469, EC 5.4.99.39). Catalysed by beta-amyrin synthase: 122599088.
* beta-Amyrin <=> Oleanolic acid. beta-Amyrin + 3 Oxygen + 3 [Reduced NADPH---hemoprotein reductase] <=> Oleanolic acid + 3 [Oxidized NADPH---hemoprotein reductase] + 4 H2O (R10924, EC 1.14.14.126). Catalysed by beta-amyrin 28-monooxygenase: 122593012, 122597632, 122597687, 122602054, 122604278.
* Delta1-Piperideine-2-carboxylate <=> L-Pipecolate. L-Pipecolate + NADP+ <=> Delta1-Piperideine-2-carboxylate + NADPH + H+ (R02203, EC 1.5.1.1). Catalysed by 1-piperideine-2-carboxylate/1-pyrroline-2-carboxylate reductase [NAD(P)H]: 122603994.
* 2-Oxoadipate <=> (R)-2-Hydroxyglutarate. 2-Oxoadipate + Oxygen <=> (R)-2-Hydroxyglutarate + CO2 (R13011, EC 1.13.11.93). Catalysed by 2-oxoadipate dioxygenase/decarboxylase: 122591345.
* Dodecanoyl-[acyl-carrier protein] <=> Dodecanoic acid. Dodecanoyl-[acyl-carrier protein] + H2O <=> Acyl-carrier protein + Dodecanoic acid (R04014, EC 3.1.2.14, 3.1.2.21). Catalysed by fatty acyl-ACP thioesterase B: 122592278, 122597131, 122597133, 122597659, 122597666, 122599234, 122608756, 122610689.
* (+)-Pinoresinol <=> Lariciresinol. Lariciresinol + NADP+ <=> (+)-Pinoresinol + NADPH + H+ (R10225, EC 1.23.1.1). Catalysed by pinoresinol/lariciresinol reductase: 122580001, 122600817, 122600894, 122600922, 122602236.
* Lariciresinol <=> Secoisolariciresinol. Secoisolariciresinol + NADP+ <=> Lariciresinol + NADPH + H+ (R10226, EC 1.23.1.2). Catalysed by pinoresinol/lariciresinol reductase: 122580001, 122600817, 122600894, 122600922, 122602236.
* Xylitol <=> D-Xylulose. Xylitol + NAD+ <=> D-Xylulose + NADH + H+ (R01896, EC 1.1.1.14). Catalysed by L-iditol 2-dehydrogenase: 122603384, 122603681.
* D-Xylulose <=> D-Xylulose 5-phosphate. ATP + D-Xylulose <=> ADP + D-Xylulose 5-phosphate (R01639, EC 2.7.1.17). Catalysed by xylulokinase: 122586862, 122606946.
* (GlcNAc)3 (Man)5 (Asn)1 <=> (GlcNAc)3 (Man)3 (Asn)1. G00013 + 2 H2O <=> G00014 + 2 alpha-D-Mannose (R05984, EC 3.2.1.114). Catalysed by alpha-mannosidase II: 122603697.
* (GlcNAc)3 (Man)3 (Asn)1 <=> (GlcNAc)4 (Man)3 (Asn)1. UDP-N-acetyl-D-glucosamine + G00014 <=> UDP + G00015 (R05985, EC 2.4.1.143). Catalysed by alpha-1,6-mannosyl-glycoprotein beta-1,2-N-acetylglucosaminyltransferase: 122591514.
* (GlcNAc)4 (Man)3 (Asn)1 <=> (GlcNAc)5 (Man)3 (Asn)1. UDP-N-acetyl-D-glucosamine + G00015 <=> UDP + G00019 (R05986, EC 2.4.1.144). Catalysed by beta-1,4-mannosyl-glycoprotein beta-1,4-N-acetylglucosaminyltransferase: 122579395, 122589386, 122592721, 122595813, 122595980, 122606131, 122609887, 122609980.
* Heparan sulfate <=> (GlcA)2 (GlcN)1 (GlcNAc)1 (LIdoA)1 (S)4. Heparan sulfate + H2O <=> Heparan sulfate + G13034 (R07811, EC 3.2.1.166). Catalysed by heparanase: 122584969, 122588862, 122593794, 122596194, 122602000, 122606856.
* (GlcA)2 (GlcNAc)2 (S)2 <=> (GlcA)2 (GlcNAc)1 (S)2. G13038 + H2O <=> G13039 + N-Acetyl-D-glucosamine (R07816, EC 3.2.1.50). Catalysed by alpha-N-acetylglucosaminidase: 122588831, 122595547.
* 5-Carboxy-2-pentenoyl-CoA <=> (3S)-3-Hydroxyadipyl-CoA. 5-Carboxy-2-pentenoyl-CoA + H2O <=> (3S)-3-Hydroxyadipyl-CoA (R06942, EC 4.2.1.17). Catalysed by enoyl-CoA hydratase: 122587354.
* (3S)-3-Hydroxyadipyl-CoA <=> 3-Oxoadipyl-CoA. (3S)-3-Hydroxyadipyl-CoA + NAD+ <=> 3-Oxoadipyl-CoA + NADH + H+ (R06941, EC 1.1.1.157). Catalysed by 3-hydroxybutyryl-CoA dehydrogenase: 122596484.
* 3,4-Dihydroxy-L-phenylalanine <=> 4,5-seco-Dopa. 3,4-Dihydroxy-L-phenylalanine + Oxygen <=> 4,5-seco-Dopa (R08836, EC 1.13.11.-). Catalysed by 4,5-DOPA dioxygenase extradiol: 122584747.
* (2S,3R)-3-Hydroxybutane-1,2,3-tricarboxylate <=> Succinate. (2S,3R)-3-Hydroxybutane-1,2,3-tricarboxylate <=> Pyruvate + Succinate (R00409, EC 4.1.3.30). Catalysed by isocitrate/methylisocitrate lyase: 122584839.
* Oxaloacetate <=> Phosphoenolpyruvate. ATP + Oxaloacetate <=> ADP + Phosphoenolpyruvate + CO2 (R00341, EC 4.1.1.49). Catalysed by phosphoenolpyruvate carboxykinase (ATP): 122578487, 122603327.
* N-Acetyl-L-citrulline <=> L-Citrulline. N-Acetyl-L-citrulline + H2O <=> Acetate + L-Citrulline (R09107, EC 3.5.1.16). Catalysed by acetylornithine deacetylase: 122605271.
* Indoleglycerol phosphate <=> Indole. Indoleglycerol phosphate <=> Indole + D-Glyceraldehyde 3-phosphate (R02340, EC 4.2.1.20). Catalysed by tryptophan synthase alpha chain: 122581289; tryptophan synthase beta chain: 122591093, 122592506, 122600147; tryptophan synthase beta chain: 122602552.
* S-Adenosyl-L-methionine <=> Nicotianamine. 3 S-Adenosyl-L-methionine <=> 3 5'-Methylthioadenosine + Nicotianamine (R00075, EC 2.5.1.43). Catalysed by nicotianamine synthase: 122593477, 122594208, 122596364.
* Acetate <=> Acetyl-CoA. ATP + Acetate + CoA <=> AMP + Diphosphate + Acetyl-CoA (R00235, EC 6.2.1.1). Catalysed by acetyl-CoA synthetase: 122579659, 122604073; acetate/butyrate---CoA ligase: 122582214.
* 5,10-Methylenetetrahydrofolate <=> 5-Methyltetrahydrofolate. 5-Methyltetrahydrofolate + NAD+ <=> 5,10-Methylenetetrahydrofolate + NADH + H+ (R07168, EC 1.5.1.54). Catalysed by methylenetetrahydrofolate reductase (NADH): 122590983.
* 2-Oxo-3-hydroxy-4-phosphobutanoate <=> O-Phospho-4-hydroxy-L-threonine. O-Phospho-4-hydroxy-L-threonine + 2-Oxoglutarate <=> 2-Oxo-3-hydroxy-4-phosphobutanoate + L-Glutamate (R05085, EC 2.6.1.52). Catalysed by phosphoserine aminotransferase: 122585623.
* Pyridoxine phosphate <=> Pyridoxal phosphate. Pyridoxine phosphate + Oxygen <=> Hydrogen peroxide + Pyridoxal phosphate (R00278, EC 1.4.3.5). Catalysed by pyridoxamine 5'-phosphate oxidase: 122596146.
* D-Glyceraldehyde 3-phosphate <=> 3-Phospho-D-glycerate. D-Glyceraldehyde 3-phosphate + NADP+ + H2O <=> 3-Phospho-D-glycerate + NADPH + H+ (R01058, EC 1.2.1.9). Catalysed by glyceraldehyde-3-phosphate dehydrogenase (NADP+): 122599003, 122599992.
* 2-trans,6-trans-Farnesal <=> Farnesoic acid. 2-trans,6-trans-Farnesal + NAD+ + H2O <=> Farnesoic acid + NADH + H+ (R08146, EC 1.2.1.3). Catalysed by aldehyde dehydrogenase (NAD+): 122586897, 122587403, 122603686, 122603800, 122606729, 122608660, 122611263.
* Carbamoyl phosphate <=> N-Carbamoyl-L-aspartate. Carbamoyl phosphate + L-Aspartate <=> Orthophosphate + N-Carbamoyl-L-aspartate (R01397, EC 2.1.3.2). Catalysed by aspartate carbamoyltransferase catalytic subunit: 122578478, 122593573.
* N-Carbamoyl-L-aspartate <=> (S)-Dihydroorotate. (S)-Dihydroorotate + H2O <=> N-Carbamoyl-L-aspartate (R01993, EC 3.5.2.3). Catalysed by dihydroorotase: 122578604.
* (S)-Dihydroorotate <=> Orotate. (S)-Dihydroorotate + Quinone <=> Orotate + Hydroquinone (R01868, EC 1.3.5.2). Catalysed by dihydroorotate dehydrogenase: 122581959, 122596401.
* Orotate + 5-Phospho-alpha-D-ribose 1-diphosphate <=> Orotidine 5'-phosphate. Orotidine 5'-phosphate + Diphosphate <=> Orotate + 5-Phospho-alpha-D-ribose 1-diphosphate (R01870, EC 2.4.2.10). Catalysed by uridine monophosphate synthetase: 122581445.
* Orotidine 5'-phosphate <=> UMP. Orotidine 5'-phosphate <=> UMP + CO2 (R00965, EC 4.1.1.23). Catalysed by uridine monophosphate synthetase: 122581445.
* Starch <=> Maltodextrin. Starch + n H2O <=> (n+1) Maltodextrin (R11261, EC 3.2.1.68). Catalysed by isoamylase: 122586806, 122592892, 122608595.
* L-Threonine <=> 2-Oxobutanoate. L-Threonine <=> 2-Oxobutanoate + Ammonia (R00996, EC 4.3.1.19). Catalysed by threonine dehydratase: 122582306, 122583673, 122583674, 122602830.
* L-Tyrosine <=> Tyramine. L-Tyrosine <=> Tyramine + CO2 (R00736, EC 4.1.1.28). Catalysed by aromatic-L-amino-acid/L-tryptophan decarboxylase: 122582179, 122585360.
* (2R)-3-Sulfolactate <=> 3-Sulfopyruvate. (2R)-3-Sulfolactate + NAD+ <=> 3-Sulfopyruvate + NADH + H+ (R07136, EC 1.1.1.37). Catalysed by malate dehydrogenase: 122597992, 122600426; malate dehydrogenase: 122579908, 122586743, 122595213, 122599168, 122600536, 122607443.
* L-Arginine <=> L-Ornithine + Urea. L-Arginine + H2O <=> L-Ornithine + Urea (R00551, EC 3.5.3.1). Catalysed by arginase: 122596214.
* O-Phospho-L-homoserine <=> L-Threonine. O-Phospho-L-homoserine + H2O <=> L-Threonine + Orthophosphate (R01466, EC 4.2.3.1). Catalysed by threonine synthase: 122611280.
* 8-Amino-7-(carboxyamino)nonanoate <=> Dethiobiotin. 8-Amino-7-(carboxyamino)nonanoate + ATP <=> Dethiobiotin + ADP + Orthophosphate (R12934, EC 6.3.3.3). Catalysed by bifunctional dethiobiotin synthetase / spermidine---8-amino-7-oxononanoate transaminase: 122601947.
* Formononetin <=> 2'-Hydroxyformononetin. Formononetin + [Reduced NADPH---hemoprotein reductase] + Oxygen <=> 2'-Hydroxyformononetin + [Oxidized NADPH---hemoprotein reductase] + H2O (R06560, EC 1.14.14.89, 1.14.14.90). Catalysed by isoflavone/4'-methoxyisoflavone 2'-hydroxylase: 122580573, 122586673, 122586677, 122608068.
* N-Acetyl-alpha-D-galactosamine 1-phosphate <=> UDP-N-acetyl-D-galactosamine. UTP + N-Acetyl-alpha-D-galactosamine 1-phosphate <=> Diphosphate + UDP-N-acetyl-D-galactosamine (R10183, EC 2.7.7.83). Catalysed by UDP-N-acetylglucosamine/UDP-N-acetylgalactosamine diphosphorylase: 122603320.
* Testosterone <=> Dihydrotestosterone. Dihydrotestosterone + NADP+ <=> Testosterone + NADPH + H+ (R02497, EC 1.3.1.22). Catalysed by 3-oxo-5-alpha-steroid 4-dehydrogenase 3 / polyprenol reductase: 122579113, 122581214.
* 1D-myo-Inositol 1,3,4,5-tetrakisphosphate <=> 1D-myo-Inositol 1,3,4-trisphosphate. 1D-myo-Inositol 1,3,4,5-tetrakisphosphate + H2O <=> 1D-myo-Inositol 1,3,4-trisphosphate + Orthophosphate (R03430, EC 3.1.3.56). Catalysed by type I inositol polyphosphate 5-phosphatase IP5P1/2: 122609931.
* 1D-myo-Inositol 1,3,4-trisphosphate <=> D-myo-Inositol 3,4-bisphosphate. 1D-myo-Inositol 1,3,4-trisphosphate + H2O <=> D-myo-Inositol 3,4-bisphosphate + Orthophosphate (R03427, EC 3.1.3.57). Catalysed by 3'(2'), 5'-bisphosphate nucleotidase / inositol polyphosphate 1-phosphatase: 122589089.
* 1D-myo-Inositol 3-phosphate <=> myo-Inositol. 1D-myo-Inositol 3-phosphate + H2O <=> myo-Inositol + Orthophosphate (R01187, EC 3.1.3.25). Catalysed by myo-inositol-1(or 4)-monophosphatase: 122578204; inositol-phosphate phosphatase / L-galactose 1-phosphate phosphatase: 122582030, 122587288; inositol-phosphate phosphatase / L-galactose 1-phosphate phosphatase / histidinol-phosphatase: 122599474.
* L-Arginine <=> Agmatine. L-Arginine <=> Agmatine + CO2 (R00566, EC 4.1.1.19). Catalysed by arginine decarboxylase: 122602437.
* N4-Acetylaminobutanal <=> 4-Acetamidobutanoate. N4-Acetylaminobutanal + NAD+ + H2O <=> 4-Acetamidobutanoate + NADH + H+ (R05050, EC 1.2.1.3). Catalysed by aldehyde dehydrogenase (NAD+): 122586897, 122587403, 122603686, 122603800, 122606729, 122608660, 122611263; aldehyde dehydrogenase family 7 member A1: 122595135.
